A KEGG organism pathway
Organism: Sulfitobacter faviae (Prokaryotes > Bacteria > Alphaproteobacteria > Sulfitobacter)
Genes are placed on KEGG's reference pathway by orthology. The organism may not use every step.

Reactions:
* Sulfate => Adenylyl sulfate. ATP + Sulfate <=> Diphosphate + Adenylyl sulfate (R00529, EC 2.7.7.4). Catalysed by sulfate adenylyltransferase: PL335_03350.
* 3'-Phosphoadenylyl sulfate => Sulfite. Thioredoxin + 3'-Phosphoadenylyl sulfate <=> Thioredoxin disulfide + Sulfite + Adenosine 3',5'-bisphosphate (R02021, EC 1.8.4.8). Catalysed by phosphoadenosine phosphosulfate reductase: PL335_05890.
* Sulfite => Hydrogen sulfide. Hydrogen sulfide + 3 NADP+ + 3 H2O <=> Sulfite + 3 NADPH + 3 H+ (R00858, EC 1.8.1.2). Catalysed by sulfite reductase (NADPH) hemoprotein beta-component: PL335_05895.
* Thiosulfate => Sulfate. Thiosulfate + 5 H2O + 8 Ferricytochrome c <=> 2 Sulfate + 8 Ferrocytochrome c + 10 H+ (R10151). Catalysed by L-cysteine S-thiosulfotransferase: soxA (PL335_09380); L-cysteine S-thiosulfotransferase: soxX (PL335_09395); S-sulfosulfanyl-L-cysteine sulfohydrolase: soxB (PL335_09375); sulfane dehydrogenase subunit SoxC: soxC (PL335_09370); sulfur-oxidizing protein SoxY: soxY (PL335_09390); sulfur-oxidizing protein SoxZ: soxZ (PL335_09385); S-disulfanyl-L-cysteine oxidoreductase SoxD: PL335_09365.
* Hydrogen sulfide => L-Cysteine. O-Acetyl-L-serine + Hydrogen sulfide <=> L-Cysteine + Acetate (R00897, EC 2.5.1.47). Catalysed by cysteine synthase: PL335_07990.

Name of this pathway: Sulfur cycle - Sulfitobacter faviae
KEGG pathway sfav01320
Class: Pathway map

Modules complete in this genome:
* Cysteine biosynthesis, serine => cysteine (M00021)
* Sulfur oxidation, SOX system, thiosulfate => sulfate (M00595)
